Triacylglycerol Degradation TG(18:2(9Z,12Z)/22:1(13Z)/18:0) (SMP0013177, PW014041)

Organism: Arabidopsis thaliana
Category: Metabolite Pathway / Metabolic

Summary:
In higher plants, the primary seed storage reserve is triacylglycerol rather than carbohydrates. Thus, triacylglycerol degradation is an important pathway from which plants obtain energy for growth. First, triacylglycerol lipase, an enzyme localized to the oil body (storage vacuole) membrane, catalyzes the conversion of a triglyceride into a 1,2-diglyceride. Second, the predicted enzyme diglyceride lipase (coloured orange in the image) is theorized to catalyze the conversion of a 1,2-diglyceride iinto a 2-acylglycerol. Third, a 2-acylglycerol is spontaneously converted into a 1-monoglyceride. Fourth, acylhydrolase catalyzes the conversion of a 1-monoglyceride into glycerol. Fifth, glycerol kinase catalyzes the conversion of glycerol into glycerol 3-phosphate. Sixth, glycerol-3-phosphate dehydrogenase (coloured dark green in the image), localized to the mitochondrial inner membrane, catalyzes the conversion of glycerol 3-phosphate into glycerone phosphate.

Reactions:
1. Water + TG(18:2(9Z,12Z)/22:1(13Z)/18:0) => DG(18:2(9Z,12Z)/22:1(13Z)/0:0) + Stearic acid + Hydrogen Ion; enzyme: triacylglycerol lipase (SDP1); EC 3.1.1.3
2. Water + DG(18:2(9Z,12Z)/22:1(13Z)/0:0) => Linoleic acid + MG(0:0/22:1(13Z)/0:0) + Hydrogen Ion; enzyme: diglyceride lipase (?); EC 3.1.1.34/3.1.1.79
3. MG(0:0/22:1(13Z)/0:0) => MG(22:1(13Z)/0:0/0:0); spontaneous
4. Water + MG(22:1(13Z)/0:0/0:0) => Glycerol + Hydrogen Ion + Erucic acid; enzyme: acylhydrolase (DSEL); EC 3.1.1.23
5. Glycerol + Adenosine triphosphate <=> Adenosine diphosphate + Hydrogen Ion + Glycerol 3-phosphate; enzyme: glycerol kinase (NHO1); EC 2.7.1.30
6. Transport: Glycerol 3-phosphate [Cytosol] => Glycerol 3-phosphate [Mitochondrial Inner Membrane]; transporter: glycerol 3-phosphate transporter (?)
7. Glycerol 3-phosphate + an electron-transfer quinone => Glycerone phosphate + electron-transfer quinol; enzyme: glycerol-3-phosphate dehydrogenase (SDP6); EC 1.1.5.3

Linked pathways:
diacylglycerol and triacylglycerol biosynthesis via TG(18:2(9Z,12Z)/22:1(13Z)/18:0)

Proteins:
glycerol kinase (NHO1, Q9M8L4); acylhydrolase (DSEL, O49523); glycerol 3-phosphate transporter (?, Z0Z000); glycerol-3-phosphate dehydrogenase (SDP6, Q9SS48); diglyceride lipase (?, Z0Z000); triacylglycerol lipase (SDP1, Q9LZA6)

Metabolites:
Adenosine diphosphate; Adenosine triphosphate; DG(18:2(9Z,12Z)/22:1(13Z)/0:0); Erucic acid; Glycerol; Glycerol 3-phosphate; Glycerone phosphate; Hydrogen Ion; Linoleic acid; MG(0:0/22:1(13Z)/0:0); MG(22:1(13Z)/0:0/0:0); Stearic acid; TG(18:2(9Z,12Z)/22:1(13Z)/18:0); Water; an electron-transfer quinone; electron-transfer quinol

References:
PMID 22303259, PMID 21477884, PMID 14756771, PMID 12586344, PMID 11130712, PMID 27862469, PMID 11130713